AGORA2 Enterococcus faecalis AR01 DG: Fructose and mannose metabolism
Organism: Enterococcus faecalis AR01 DG
7 reactions and 5 genes.

reaction | equation | compartment | EC | gene rule | PMID
D-Fructose 1-Phosphate D-Glyceraldehyde-3-Phosphate-Lyase | D-Fructose 1-phosphate <=> Dihydroxyacetone phosphate + D-Glyceraldehyde | cytosol | 4.1.2.13 | EFFG_RS09800 | -
Hexokinase (D-Mannose:ATP) | ATP + D-Mannose => ADP + H+ + D-Mannose 6-phosphate | cytosol | 2.7.1.1, 2.7.1.7 | - | -
Mannose-6-Phosphate Isomerase | D-Mannose 6-phosphate <=> D-Fructose 6-phosphate | cytosol | 5.3.1.8 | EFFG_RS14770 | -
mannitol-1-phosphate 5-dehydrogenase | D-Mannitol 1-phosphate + NAD+ <=> D-Fructose 6-phosphate + H+ + NADH | cytosol | 1.1.1.17 | EFFG_RS06605 | -
sorbitol-6-phosphate dehydrogenase | NAD+ + D-Sorbitol 6-phosphate <=> D-Fructose 6-phosphate + H+ + NADH | cytosol | 1.1.1.140 | EFFG_RS17875 | -
Phosphomannomutase | D-Mannose 1-phosphate <=> D-Mannose 6-phosphate | cytosol | 5.4.2.8 | EFFG_RS14170 | -
Hexokinase (D-Fructose:ATP) | ATP + D-Fructose => ADP + D-Fructose 6-phosphate + H+ | cytosol | 2.7.1.1, 2.7.1.4 | - | -